One subsystem of Path2Models BMID000000142141, a genome-scale metabolic model of Klebsiella pneumoniae subsp. pneumoniae 1084: 32 reactions and 26 genes.
The model assigns no subsystems; reactions are grouped by the KEGG pathway of their KEGG reaction, so a group may be only a fragment of its pathway. Arrows are two-way because the pipeline did not curate directions.

reaction | equation | compartment | EC | gene rule | PMID
L-serine hydro-lyase [adding 1-C-(indol-3-yl)glycerol 3-phosphate; L-tryptophan and glyceraldehyde-3-phosphate-forming] | H2O + D-glyceraldehyde 3-phosphate + L-tryptophan zwitterion ⇌ L-serine + (1S,2R)-1-C-(indol-3-yl)glycerol 3-phosphate(2-) | intracellular | 4.2.1.20 | A79E_2926 or A79E_2927 | -
(1S,2R)-1-C-(indol-3-yl)glycerol 3-phosphate D-glyceraldehyde-3-phosphate-lyase | indole + D-glyceraldehyde 3-phosphate ⇌ (1S,2R)-1-C-(indol-3-yl)glycerol 3-phosphate(2-) | intracellular | 4.1.2.8, 4.2.1.20 | A79E_2927 | -
1-(2-Carboxyphenylamino)-1-deoxy-D-ribulose-5-phosphate carboxy-lyase(cyclizing) | H(+) + 1-(2-carboxylatophenylamino)-1-deoxy-D-ribulose 5-phosphate(3-) ⇌ CO(2) + H2O + (1S,2R)-1-C-(indol-3-yl)glycerol 3-phosphate(2-) | intracellular | 4.1.1.48 | A79E_2925 | -
prephenate hydro-lyase (decarboxylating; phenylpyruvate-forming) | H(+) + prephenate ⇌ CO(2) + H2O + keto-phenylpyruvate | intracellular | 1.3.1.12, 4.2.1.51, 4.2.1.91 | A79E_1121 or A79E_1181 | -
L-arogenate hydro-lyase (decarboxylating; L-phenylalanine-forming) | H(+) + L-arogenate(1-) ⇌ CO(2) + H2O + L-phenylalanine | intracellular | 4.2.1.51, 4.2.1.91 | A79E_1121 or A79E_1181 | -
Prephenate:NAD+ oxidoreductase(decarboxylating) | prephenate + NAD(+) ⇌ NADH(2-) + CO(2) + 3-(4-hydroxyphenyl)pyruvate | intracellular | 1.3.1.12, 1.3.1.43, 1.3.1.52 | A79E_1179 | -
L-tyrosine:2-oxoglutarate aminotransferase | 2-oxoglutarate + L-tyrosine zwitterion ⇌ 3-(4-hydroxyphenyl)pyruvate + L-glutamate | intracellular | 2.6.1.1, 2.6.1.5, 2.6.1.57, 2.6.1.9 | A79E_1628 or A79E_2800 or A79E_4749 | -
Prephenate:NADP+ oxidoreductase(decarboxylating) | CO(2) + 3-(4-hydroxyphenyl)pyruvate + NADPH ⇌ NADP(+) + prephenate | intracellular | 1.3.1.13, 1.3.1.43 | A79E_1179 | -
Shikimate:NADP+ 3-oxidoreductase | H(+) + NADPH + 3-Dehydroshikimate ⇌ NADP(+) + shikimate | intracellular | 1.1.1.25, 1.1.1.282 | A79E_0429 or A79E_2116 or A79E_3898 or A79E_4226 or A79E_2297 | -
ATP:shikimate 3-phosphotransferase | H(+) + 3-phosphoshikimate + ADP ⇌ ATP + shikimate | intracellular | 2.7.1.71 | A79E_0350 or A79E_3953 | -
Shikimate:pyrroloquinoline-quinone 3-oxidoreductase | 3-Dehydroshikimate + pyrroloquinoline quinol(3-) ⇌ pyrroloquinoline quinone + shikimate | intracellular | 1.1.5.8, 1.1.99.25 | A79E_2297 or A79E_0429 or A79E_2116 or A79E_3898 or A79E_4226 | -
Quinate:pyrroloquinoline-quinone 3-oxidoreductase | (-)-quinate + pyrroloquinoline quinone ⇌ (-)-3-dehydroquinate + pyrroloquinoline quinol(3-) | intracellular | 1.1.5.8, 1.1.99.25 | A79E_2297 | -
3-Dehydroquinate hydro-lyase | H2O + 3-Dehydroshikimate ⇌ (-)-3-dehydroquinate | intracellular | 4.2.1.10 | A79E_0449 or A79E_4228 | -
2-Dehydro-3-deoxy-D-arabino-heptonate 7-phosphate phosphate-lyase (cyclyzing) | (-)-3-dehydroquinate + phosphate ⇌ 7-phospho-2-dehydro-3-deoxy-D-arabino-heptonate | intracellular | 4.2.3.4, 4.6.1.3 | A79E_0351 | -
Phosphoenolpyruvate:D-erythrose-4-phosphate C-(1-carboxyvinyl)transferase (phosphate hydrolysing, 2-carboxy-2-oxoethyl-forming) | H2O + D-erythrose 4-phosphate(2-) + phosphoenolpyruvate ⇌ 7-phospho-2-dehydro-3-deoxy-D-arabino-heptonate + phosphate | intracellular | 2.5.1.54, 4.1.2.15 | A79E_1178 or A79E_2077 or A79E_3478 | -
shikimate:NAD+ 3-oxidoreductase | H(+) + NADH(2-) + 3-Dehydroshikimate ⇌ shikimate + NAD(+) | intracellular | 1.1.1.-, 1.1.1.25, 1.1.1.282 | A79E_0429 or A79E_2116 or A79E_2297 or A79E_3898 or A79E_4226 | -
L-phenylalanine:NAD+ oxidoreductase (deaminating) | H2O + NAD(+) + L-phenylalanine ⇌ H(+) + NADH(2-) + NH4(+) + keto-phenylpyruvate | intracellular | 1.4.1.20, 1.4.1.9 | A79E_1628 or A79E_2800 or A79E_4749 | -
chorismate pyruvate-lyase (amino-accepting; anthranilate-forming) | H(+) + anthranilate + H2O + pyruvate ⇌ NH4(+) + chorismate(2-) | intracellular | 4.1.3.27 | A79E_2923 or A79E_2924 | -
5-O-(1-Carboxyvinyl)-3-phosphoshikimate phosphate-lyase (chorismate-forming) | chorismate(2-) + phosphate ⇌ 5-O-(1-carboxylatovinyl)-3-phosphonatoshikimate | intracellular | 4.2.3.5 | A79E_1381 | -
Phosphoenolpyruvate:3-phosphoshikimate 5-O-(1-carboxyvinyl)-transferase | 3-phosphoshikimate + phosphoenolpyruvate ⇌ 5-O-(1-carboxylatovinyl)-3-phosphonatoshikimate + phosphate | intracellular | 2.5.1.19 | A79E_3302 | -
Chorismate pyruvate-lyase (amino-accepting) | H(+) + anthranilate + pyruvate + L-glutamate ⇌ chorismate(2-) + L-glutamine zwitterion | intracellular | 4.1.3.27 | A79E_2923 or A79E_2924 | -
Chorismate pyruvatemutase | chorismate(2-) ⇌ prephenate | intracellular | 5.4.99.5 | A79E_1179 or A79E_1181 | -
L-arogenate:2-oxoglutarate aminotransferase | oxaloacetate + L-arogenate(1-) ⇌ L-aspartate(1-) + prephenate | intracellular | 2.6.1.57, 2.6.1.78 | A79E_2800 or A79E_4749 | -
L-arogenate:2-oxoglutarate aminotransferase | 2-oxoglutarate + L-arogenate(1-) ⇌ prephenate + L-glutamate | intracellular | 2.6.1.79 | A79E_2800 or A79E_4749 | -
L-Phenylalanine:2-oxoglutarate aminotransferase | 2-oxoglutarate + L-phenylalanine ⇌ keto-phenylpyruvate + L-glutamate | intracellular | 2.6.1.1, 2.6.1.24, 2.6.1.42, 2.6.1.5, 2.6.1.57, 2.6.1.58, 2.6.1.60, 2.6.1.7, 2.6.1.9 | A79E_2800 or A79E_4749 or A79E_1628 | -
L-Phenylalanine:oxygen oxidoreductase (deaminating) | H2O + dioxygen + L-phenylalanine ⇌ NH4(+) + keto-phenylpyruvate + hydrogen peroxide | intracellular | 1.4.3.2 | A79E_1628 or A79E_2800 or A79E_4749 | -
L-Tyrosine:oxygen oxidoreductase (deaminating) | H(+) + H2O + dioxygen + L-tyrosine zwitterion ⇌ H(+) + NH4(+) + 3-(4-hydroxyphenyl)pyruvate + hydrogen peroxide | intracellular | 1.4.3.2 | A79E_1628 or A79E_2800 or A79E_4749 | -
L-tyrosine:pyruvate aminotransferase | pyruvate + L-tyrosine zwitterion ⇌ 3-(4-hydroxyphenyl)pyruvate + L-alanine zwitterion | intracellular | 2.6.1.58 | A79E_1628 or A79E_2800 or A79E_4749 | -
L-phenylalanine:pyruvate aminotransferase | pyruvate + L-phenylalanine ⇌ keto-phenylpyruvate + L-alanine zwitterion | intracellular | 2.6.1.58 | A79E_1628 or A79E_2800 or A79E_4749 | -
L-serine hydro-lyase (adding indole; L-tryptophan-forming) | H2O + L-tryptophan zwitterion ⇌ indole + L-serine | intracellular | 4.2.1.122, 4.2.1.20 | A79E_2926 or A79E_2927 | -
N-(5-Phospho-D-ribosyl)anthranilate:pyrophosphate phosphoribosyl-transferase | anthranilate + 5-phosphoribosyl diphosphate ⇌ diphosphate(3-) + N-(5-phosphonato-beta-D-ribosyl)anthranilate | intracellular | 2.4.2.18 | A79E_2924 | -
N-(5-Phospho-beta-D-ribosyl)anthranilate ketol-isomerase | N-(5-phosphonato-beta-D-ribosyl)anthranilate ⇌ 1-(2-carboxylatophenylamino)-1-deoxy-D-ribulose 5-phosphate(3-) | intracellular | 5.3.1.24 | A79E_2925 | -

Subsystem: Phenylalanine, tyrosine and tryptophan biosynthesis